Degradation of aromatic compounds - Sphingomonas panacisoli
KEGG pathway spai01220
Organism: Sphingomonas panacisoli (Prokaryotes > Bacteria > Alphaproteobacteria > Sphingomonas)
Projected from a reference pathway through KEGG orthologs, so not all of it need apply to this organism.
Only part of this genome's gene assignments is listed here.
Class: Pathway map

Reactions:
* 2-Hydroxy-2,4-pentadienoate => 4-Hydroxy-2-oxopentanoate. 2-Hydroxy-2,4-pentadienoate + H2O <=> 4-Hydroxy-2-oxopentanoate (R02601, EC 4.2.1.80). Catalysed by 2-keto-4-pentenoate hydratase: FPZ24_10580.
* trans-Cinnamate => cis-3-(3-Carboxyethenyl)-3,5-cyclohexadiene-1,2-diol. trans-Cinnamate + Oxygen + NADH + H+ <=> cis-3-(3-Carboxyethenyl)-3,5-cyclohexadiene-1,2-diol + NAD+ (R06783, EC 1.14.12.19). Catalysed by 3-phenylpropionate/trans-cinnamate dioxygenase ferredoxin reductase component: FPZ24_10430.
* epsilon-Caprolactone => 6-Hydroxyhexanoic acid. epsilon-Caprolactone + H2O <=> 6-Hydroxyhexanoic acid (R03751, EC 3.1.1.17). Catalysed by gluconolactonase: FPZ24_10265.
* Phenylpropanoate => cis-3-(Carboxy-ethyl)-3,5-cyclo-hexadiene-1,2-diol. Phenylpropanoate + Oxygen + NADH + H+ <=> cis-3-(Carboxy-ethyl)-3,5-cyclo-hexadiene-1,2-diol + NAD+ (R06782, EC 1.14.12.19). Catalysed by 3-phenylpropionate/trans-cinnamate dioxygenase ferredoxin reductase component: FPZ24_10430.
* 1-Hydroxymethylnaphthalene => 1-Naphthaldehyde. 1-Hydroxymethylnaphthalene + NAD+ <=> 1-Naphthaldehyde + NADH + H+ (R06917, EC 1.1.1.1). Catalysed by S-(hydroxymethyl)glutathione dehydrogenase / alcohol dehydrogenase: FPZ24_06445, FPZ24_07640.
* (2-Naphthyl)methanol => 2-Naphthaldehyde. (2-Naphthyl)methanol + NAD+ <=> 2-Naphthaldehyde + NADH + H+ (R06927, EC 1.1.1.1). Catalysed by S-(hydroxymethyl)glutathione dehydrogenase / alcohol dehydrogenase: FPZ24_06445, FPZ24_07640.
